One subsystem of filtered-Reactions.tbl (DriesClose/Validation-PaRMMoSaHN), a genome-scale metabolic model of an organism or community that the file does not name: 22 reactions and 6 genes.

1. Glycerol:NAD+ oxidoreductase, EC 1.1.1.1
   NAD + Glycerol <=> H+ + NADH + D-Glyceraldehyde  (cytosol)
   Genes: MAHDIM_01965 or MAHDIM_02315 or MAHDIM_07010 or MAHDIM_10890 or MAHDIM_12250

2. Glycerol:NADP+ oxidoreductase, EC 1.1.1.21, 1.1.1.139
   NADP + Glycerol <=> H+ + NADPH + D-Glyceraldehyde  (cytosol)
   Genes: MAHDIM_01965 or MAHDIM_02315 or MAHDIM_07010 or MAHDIM_10890 or MAHDIM_12250

3. Xylitol:NADP+ oxidoreductase, EC 1.1.1.21, 1.1.1.139
   NADP + Xylitol <=> H+ + NADPH + Xylose  (cytosol)
   Genes: MAHDIM_01965 or MAHDIM_02315 or MAHDIM_07010 or MAHDIM_10890

4. L-Arabitol:NAD+ 1-oxidoreductase, EC 1.1.1.21, 1.1.1.139
   NAD + L-Lyxitol <=> H+ + NADH + L-Arabinose  (cytosol)
   Genes: MAHDIM_01965 or MAHDIM_02315 or MAHDIM_07010 or MAHDIM_10890

5. L-Arabitol:NADP+ 1-oxidoreductase, EC 1.1.1.21, 1.1.1.139
   NADP + L-Lyxitol <=> H+ + NADPH + L-Arabinose  (cytosol)
   Genes: MAHDIM_01965 or MAHDIM_02315 or MAHDIM_07010 or MAHDIM_10890

6. D-Glucitol:NADP+ 1-oxidoreductase, EC 1.1.1.21, 1.1.1.139
   NADP + Sorbitol <=> H+ + D-Glucose + NADPH  (cytosol)
   Genes: MAHDIM_01965 or MAHDIM_02315 or MAHDIM_07010 or MAHDIM_10890

7. Lactaldehyde:NAD+ 1-oxidoreductase, EC 1.1.1.21, 1.1.1.139
   NAD + Lactaldehyde <=> H+ + NADH + 2-Oxopropanal  (cytosol)
   Genes: MAHDIM_01965 or MAHDIM_02315 or MAHDIM_07010 or MAHDIM_10890

8. (R)-Lactaldehyde:NAD+ oxidoreductase, EC 1.1.1.21, 1.1.1.139
   NAD + D-Lactaldehyde <=> H+ + NADH + 2-Oxopropanal  (cytosol)
   Genes: MAHDIM_01965 or MAHDIM_02315 or MAHDIM_07010 or MAHDIM_10890

9. Alditol:NAD+ 1-oxidoreductase, EC 1.1.1.21, 1.1.1.139
   NAD + Alditol <=> H+ + NADH + Aldose  (cytosol)
   Genes: MAHDIM_01965 or MAHDIM_02315 or MAHDIM_07010 or MAHDIM_10890

10. Alditol:NADP+ 1-oxidoreductase, EC 1.1.1.21, 1.1.1.139
   NADP + Alditol <=> H+ + NADPH + Aldose  (cytosol)
   Genes: MAHDIM_01965 or MAHDIM_02315 or MAHDIM_07010 or MAHDIM_10890

11. galactitol:NAD+ 1-oxidoreductase, EC 1.1.1.21, 1.1.1.139
   H+ + NADH + Galactose <=> NAD + Dulcose  (cytosol)
   Genes: MAHDIM_01965 or MAHDIM_02315 or MAHDIM_07010 or MAHDIM_10890

12. galactitol:NADP+ 1-oxidoreductase, EC 1.1.1.21, 1.1.1.139
   H+ + NADPH + Galactose <=> NADP + Dulcose  (cytosol)
   Genes: MAHDIM_01965 or MAHDIM_02315 or MAHDIM_07010 or MAHDIM_10890

13. galactitol:NAD+ 1-oxidoreductase, EC 1.1.1.21, 1.1.1.139
   H+ + NADH + beta D-Galactose <=> NAD + Dulcose  (cytosol)
   Genes: MAHDIM_01965 or MAHDIM_02315 or MAHDIM_07010 or MAHDIM_10890

14. galactitol:NADP+ 1-oxidoreductase, EC 1.1.1.21, 1.1.1.139
   H+ + NADPH + beta D-Galactose <=> NADP + Dulcose  (cytosol)
   Genes: MAHDIM_01965 or MAHDIM_02315 or MAHDIM_07010 or MAHDIM_10890

15. xylitol:NADP+ oxidoreductase, EC 1.1.1.21, 1.1.1.139
   NADP + Xylitol <=> H+ + NADPH + alpha-D-Xylose  (cytosol)
   Genes: MAHDIM_01965 or MAHDIM_02315 or MAHDIM_07010 or MAHDIM_10890

16. xylitol:NADP+ oxidoreductase, EC 1.1.1.21, 1.1.1.139
   NADP + Xylitol <=> H+ + NADPH + beta-D-Xylose  (cytosol)
   Genes: MAHDIM_01965 or MAHDIM_02315 or MAHDIM_07010 or MAHDIM_10890

17. L-Arabitol:NAD+ 1-oxidoreductase, EC 1.1.1.21, 1.1.1.139
   NAD + L-Lyxitol <=> H+ + NADH + beta-L-Arabinose  (cytosol)
   Genes: MAHDIM_01965 or MAHDIM_02315 or MAHDIM_07010 or MAHDIM_10890

18. L-Arabitol:NADP+ 1-oxidoreductase, EC 1.1.1.21, 1.1.1.139
   NADP + L-Lyxitol <=> H+ + NADPH + beta-L-Arabinose  (cytosol)
   Genes: MAHDIM_01965 or MAHDIM_02315 or MAHDIM_07010 or MAHDIM_10890

19. L-Arabitol:NAD+ 1-oxidoreductase, EC 1.1.1.21, 1.1.1.139
   NAD + L-Lyxitol <=> H+ + NADH + alpha-L-Arabinose  (cytosol)
   Genes: MAHDIM_01965 or MAHDIM_02315 or MAHDIM_07010 or MAHDIM_10890

20. L-Arabitol:NADP+ 1-oxidoreductase, EC 1.1.1.21, 1.1.1.139
   NADP + L-Lyxitol <=> H+ + NADPH + alpha-L-Arabinose  (cytosol)
   Genes: MAHDIM_01965 or MAHDIM_02315 or MAHDIM_07010 or MAHDIM_10890

21. Propane-1,2-diol:NAD+ 1-oxidoreductase, EC 1.1.1.21, 1.1.1.139
   NADP + (2S)-propane-1,2-diol <=> H+ + NADPH + L-Lactaldehyde  (cytosol)
   Genes: MAHDIM_01965 or MAHDIM_02315 or MAHDIM_07010 or MAHDIM_10250 or MAHDIM_10890

22. Propane-1,2-diol:NAD+ 1-oxidoreductase, EC 1.1.1.21, 1.1.1.139
   NADP + (R)-1,2-Propanediol <=> H+ + NADPH + D-Lactaldehyde  (cytosol)
   Genes: MAHDIM_01965 or MAHDIM_02315 or MAHDIM_07010 or MAHDIM_10890

Genes: MAHDIM_01965, MAHDIM_02315, MAHDIM_07010, MAHDIM_10890, MAHDIM_12250, MAHDIM_10250

Subsystem: D-galactose degradation IV